Glutamate metabolism in Acinetobacter baumannii AB 2008 15 34 7
Subsystem of AGORA2 Acinetobacter baumannii AB 2008 15 34 7, a genome-scale metabolic model of Acinetobacter baumannii AB 2008 15 34 7, version 2.01. It holds 10 reactions and 13 genes.

1. glutamate racemase (GLUR), EC 5.1.1.3
   D-Glutamate <-> L-glutamate  (cytosol)
   Genes: 1221255.3.1484.peg or 1221255.3.2364.peg

2. L-Alanine Transaminase (ALATA_L), EC 2.6.1.2
   2-Oxoglutarate + L-alanine <-> L-glutamate + Pyruvate  (cytosol)
   Genes: 1221255.3.459.peg or 1221255.3.1409.peg

3. Glutamine Synthetase (GLNS), EC 6.3.1.2
   ATP + L-glutamate + Ammonium -> ADP + L-glutamine + H+ + phosphate  (cytosol)
   Genes: 1221255.3.3674_18.peg

4. glutaminase (GLUN), EC 1.4.1.13, 1.4.7.1, 3.5.1.2, 3.5.1.38, 4.3.3.6, 6.3.4.2, 6.3.5.2, 6.3.5.4, 6.3.5.5
   L-glutamine + H2O -> L-glutamate + Ammonium  (cytosol)
   Genes: 1221255.3.685.peg

5. glutamate dehydrogenase (NADP) (GLUDy), EC 1.4.1.4
   L-glutamate + H2O + NADP+ <-> 2-Oxoglutarate + H+ + NADPH + Ammonium  (cytosol)
   Genes: 1221255.3.1643_8.peg

6. 4-aminobutyrate transaminase (ABTA), EC 2.6.1.19
   4-Aminobutanoate + 2-Oxoglutarate -> L-glutamate + Succinic semialdehyde  (cytosol)
   Genes: B751_RS0109360

7. L-Glutamate:NADP+ oxidoreductase (transaminating) (GLUOX), EC 1.4.1.13
   2 L-glutamate + NADP+ <-> 2-Oxoglutarate + L-glutamine + H+ + NADPH  (cytosol)
   Genes: B751_RS0112795 and B751_RS0112790

8. glutamate synthase (NADH2) (GLUSx), EC 1.4.1.13
   2-Oxoglutarate + L-glutamine + H+ + NADH -> 2 L-glutamate + NAD+  (cytosol)
   Genes: 1221255.3.2472_1.peg or 1221255.3.2473_2.peg

9. 1-pyrroline-5-carboxylate dehydrogenase (P5CD), EC 1.5.1.12
   1-Pyrroline-5-carboxylate + 2 H2O + NAD+ -> L-glutamate + H+ + NADH  (cytosol)
   Genes: B751_RS0101390

10. 1-pyrroline-5-carboxylate dehydrogenase (PUTA3), EC 1.5.1.12
   L-Glutamate 5-semialdehyde + H2O + NAD+ -> L-glutamate + 2 H+ + NADH  (cytosol)
   Genes: B751_RS0101390

Genes: B751_RS0109360, 1221255.3.459.peg, 1221255.3.1409.peg, 1221255.3.3674_18.peg, 1221255.3.1643_8.peg, 1221255.3.685.peg, B751_RS0112795, B751_RS0112790, 1221255.3.1484.peg, 1221255.3.2364.peg, 1221255.3.2472_1.peg, 1221255.3.2473_2.peg, B751_RS0101390